# Cardiolipin Biosynthesis CL(i-12:0/13:0/i-13:0/14:0) (SMP0228135)

Organism: Homo sapiens
Category: Metabolite Pathway / Metabolic

## Description
Cardiolipin (CL) is an important component of the inner mitochondrial membrane where it constitutes about 20% of the total lipid composition. It is essential for the optimal function of numerous enzymes that are involved in mitochondrial energy metabolism (Wikipedia). Cardiolipin biosynthesis occurs mainly in the mitochondria, but there also exists an alternative synthesis route for CDP-diacylglycerol that takes place in the endoplasmic reticulum. This second route may supplement this pathway. All membrane-localized enzymes are coloured dark green in the image. First, dihydroxyacetone phosphate (or glycerone phosphate) from glycolysis is used by the cytosolic enzyme glycerol-3-phosphate dehydrogenase [NAD(+)] to synthesize sn-glycerol 3-phosphate. Second, the mitochondrial outer membrane enzyme glycerol-3-phosphate acyltransferase esterifies an acyl-group to the sn-1 position of sn-glycerol 3-phosphate to form 1-acyl-sn-glycerol 3-phosphate (lysophosphatidic acid or LPA). Third, the enzyme 1-acyl-sn-glycerol-3-phosphate acyltransferase converts LPA into phosphatidic acid (PA or 1,2-diacyl-sn-glycerol 3-phosphate) by esterifying an acyl-group to the sn-2 position of the glycerol backbone. PA is then transferred to the inner mitochondrial membrane to continue cardiolipin synthesis. Fourth, magnesium-dependent phosphatidate cytidylyltransferase catalyzes the conversion of PA into CDP-diacylglycerol. Fifth, CDP-diacylglycerol--glycerol-3-phosphate 3-phosphatidyltransferase synthesizes phosphatidylglycerophosphate (PGP). Sixth, phosphatidylglycerophosphatase and protein-tyrosine phosphatase dephosphorylates PGP to form phosphatidylglycerol (PG). Last, cardiolipin synthase catalyzes the synthesis of cardiolipin by transferring a phosphatidyl group from a second CDP-diacylglycerol to PG. It requires a divalent metal cation cofactor.

## Reactions among these elements
1. Dihydroxyacetone phosphate + NADH => Glycerol 3-phosphate + NAD; catalyst: Glycerol-3-phosphate dehydrogenase [NAD(+)], cytoplasmic (GPD1)
2. Isododecanoyl-CoA + Glycerol 3-phosphate => Coenzyme A + LysoPA(i-12:0/0:0); catalyst: Glycerol-3-phosphate acyltransferase (GPAM)

## Proteins
Glycerol-3-phosphate dehydrogenase [NAD(+)], cytoplasmic (GPD1, P21695); 1-Acyl-sn-glycerol-3-phosphate acyltransferase epsilon (AGPAT5, Q9NUQ2); Phosphatidate cytidylyltransferase 2 (CDS2, O95674); CDP-diacylglycerol--glycerol-3-phosphate 3-phosphatidyltransferase, mitochondrial (PGS1, Q32NB8); Phosphatidylglycerophosphatase and protein-tyrosine phosphatase 1 (PTPMT1, Q8WUK0); Cardiolipin synthase (CRLS1, Q9UJA2); Glycerol-3-phosphate acyltransferase

## Genes in the diagram
GPAM

## Metabolites
Coenzyme A; Cytidine monophosphate; Cytidine triphosphate; Dihydroxyacetone phosphate; Glycerol 3-phosphate; Hydrogen Ion; Isododecanoyl-CoA; LysoPA(i-12:0/0:0); NAD; NADH; PG(16:0/16:0); Phosphate; Pyrophosphate; Tridecanoyl-CoA; Water

## References
PMID 16678169, PMID 21173190, PMID 22409430, PMID 18238778, PMID 16460752, PMID 24549054, PMID 7772607, PMID 14702039, PMID 17974005